# Cardiolipin Biosynthesis CL(a-13:0/i-16:0/a-15:0/i-14:0)[rac] (SMP0567611)

Organism: Bos taurus
Category: Metabolite Pathway / Metabolic
Propagated by homology from SMP0439491

## Summary
Cardiolipin (CL) is an important component of the inner mitochondrial membrane where it constitutes about 20% of the total lipid composition. It is essential for the optimal function of numerous enzymes that are involved in mitochondrial energy metabolism (Wikipedia). Cardiolipin biosynthesis occurs mainly in the mitochondria, but there also exists an alternative synthesis route for CDP-diacylglycerol that takes place in the endoplasmic reticulum. This second route may supplement this pathway. All membrane-localized enzymes are coloured dark green in the image. First, dihydroxyacetone phosphate (or glycerone phosphate) from glycolysis is used by the cytosolic enzyme glycerol-3-phosphate dehydrogenase [NAD(+)] to synthesize sn-glycerol 3-phosphate. Second, the mitochondrial outer membrane enzyme glycerol-3-phosphate acyltransferase esterifies an acyl-group to the sn-1 position of sn-glycerol 3-phosphate to form 1-acyl-sn-glycerol 3-phosphate (lysophosphatidic acid or LPA). Third, the enzyme 1-acyl-sn-glycerol-3-phosphate acyltransferase converts LPA into phosphatidic acid (PA or 1,2-diacyl-sn-glycerol 3-phosphate) by esterifying an acyl-group to the sn-2 position of the glycerol backbone. PA is then transferred to the inner mitochondrial membrane to continue cardiolipin synthesis. Fourth, magnesium-dependent phosphatidate cytidylyltransferase catalyzes the conversion of PA into CDP-diacylglycerol. Fifth, CDP-diacylglycerol--glycerol-3-phosphate 3-phosphatidyltransferase synthesizes phosphatidylglycerophosphate (PGP). Sixth, phosphatidylglycerophosphatase and protein-tyrosine phosphatase dephosphorylates PGP to form phosphatidylglycerol (PG). Last, cardiolipin synthase catalyzes the synthesis of cardiolipin by transferring a phosphatidyl group from a second CDP-diacylglycerol to PG. It requires a divalent metal cation cofactor.

## Reactions among these elements
1. Dihydroxyacetone phosphate + NADH => Glycerol 3-phosphate + NAD; enzyme: Glycerol-3-phosphate dehydrogenase [NAD(+)], cytoplasmic (GPD1)
2. Anteisotridecanoyl-CoA + Glycerol 3-phosphate => Coenzyme A + LysoPA(a-13:0/0:0); enzyme: Glycerol-3-phosphate acyltransferase
3. LysoPA(a-13:0/0:0) + Isohexadecanoyl-CoA => PA(a-13:0/i-16:0) + Coenzyme A; enzyme: 1-Acyl-sn-glycerol-3-phosphate acyltransferase epsilon
4. Cytidine triphosphate + PA(a-13:0/i-16:0) => Pyrophosphate + CDP-DG(a-13:0/i-16:0); enzyme: Phosphatidate cytidylyltransferase 2
5. CDP-DG(a-13:0/i-16:0) + Glycerol 3-phosphate => PGP(a-13:0/i-16:0) + Cytidine monophosphate; enzyme: CDP-diacylglycerol--glycerol-3-phosphate 3-phosphatidyltransferase, mitochondrial

## Proteins
Glycerol-3-phosphate dehydrogenase [NAD(+)], cytoplasmic (GPD1, Q5EA88); Glycerol-3-phosphate dehydrogenase [NAD(+)], cytoplasmic (GPD1, Q2HJE6); Phosphatidate cytidylyltransferase 2 (CDS2, A0JNC1); CDP-diacylglycerol--glycerol-3-phosphate 3-phosphatidyltransferase, mitochondrial (PGS1, Q2KJ28); Glycerol-3-phosphate acyltransferase; 1-Acyl-sn-glycerol-3-phosphate acyltransferase epsilon; Phosphatidylglycerophosphatase and protein-tyrosine phosphatase 1; Cardiolipin synthase

## Genes in the diagram
GPAM, AGPAT4, PTPMT1, CRLS1

## Metabolites
Anteisotridecanoyl-CoA; CDP-DG(a-13:0/i-16:0); CDP-DG(a-15:0/i-14:0); Coenzyme A; Cytidine monophosphate; Cytidine triphosphate; Dihydroxyacetone phosphate; Glycerol 3-phosphate; Hydrogen Ion; Isohexadecanoyl-CoA; LysoPA(a-13:0/0:0); NAD; NADH; PA(a-13:0/i-16:0); PG(16:0/16:0); PGP(a-13:0/i-16:0); Phosphate; Pyrophosphate; Water

## References
PMID 16305752, PMID 16276094, PMID 19393038